Path2Models BMID000000141394: Folate biosynthesis
Organism: Yersinia pestis CO92
27 reactions and 18 genes.
The model assigns no subsystems; reactions are grouped by the KEGG pathway of their KEGG reaction, so a group may be only a fragment of its pathway. Arrows are two-way because the pipeline did not curate directions.

reaction | equation | compartment | EC | gene rule | PMID
MNXR14999_i: dihydrofolate:NAD+ oxidoreductase | H(+) + NADH(2-) + folate ⇌ dihydrofolate(2-) + NAD(+) | intracellular | 1.5.1.3 | folA | -
MNXR14705_i: 5,6,7,8-tetrahydrofolate:NAD+ oxidoreductase | H(+) + NADH(2-) + dihydrofolate(2-) ⇌ (6S)-5,6,7,8-tetrahydrofolate + NAD(+) | intracellular | 1.5.1.3 | folA | -
MNXR14706_i: 5,6,7,8-tetrahydrofolate:NAD+ oxidoreductase | 2 H(+) + 2 NADH(2-) + folate ⇌ (6S)-5,6,7,8-tetrahydrofolate + 2 NAD(+) | intracellular | 1.5.1.3 | folA | -
MNXR1561_i: 5,6,7,8-tetrahydrofolate:NADP+ oxidoreductase | H(+) + dihydrofolate(2-) + NADPH ⇌ NADP(+) + (6S)-5,6,7,8-tetrahydrofolate | intracellular | 1.5.1.3 | folA | -
MNXR2269_i: dihydrofolate:NADP+ oxidoreductase | H(+) + NADPH + folate ⇌ dihydrofolate(2-) + NADP(+) | intracellular | 1.5.1.3 | folA | -
MNXR32670_i: 7,8-dihydropteroate:L-glutamate ligase (ADP-forming) | H(+) + dihydrofolate(2-) + ADP + phosphate ⇌ ATP + L-glutamate + 7,8-dihydropteroate | intracellular | 6.3.2.12, 6.3.2.17 | folC | -
MNXR55231_i: 2-amino-4-hydroxy-6-hydroxymethyl-7,8-dihydropteridine-diphosphate:4-aminobenzoate 2-amino-4-hydroxydihydropteridine-6-methenyltransferase | 2-Amino-4-hydroxy-6-hydroxymethyl-7,8-dihydropteridine diphosphate + 4-aminobenzoate ⇌ diphosphate(3-) + 7,8-dihydropteroate | intracellular | 2.5.1.15 | folP | -
MNXR1587_i: 2-amino-4-hydroxy-6-hydroxymethyl-7,8-dihydropteridine:4-aminobenzoate 2-amino-4-hydroxydihydropteridine-6-methenyltransferase | H2O + 7,8-dihydropteroate ⇌ 4-aminobenzoate + 2-amino-6-(hydroxymethyl)-7,8-dihydropteridin-4-ol | intracellular | 2.5.1.15 | folP | -
MNXR55638_i: ATP:2-amino-4-hydroxy-6-hydroxymethyl-7,8-dihydropteridine 6'-pyrophosphotransferase | H(+) + 2-Amino-4-hydroxy-6-hydroxymethyl-7,8-dihydropteridine diphosphate + AMP ⇌ ATP + 2-amino-6-(hydroxymethyl)-7,8-dihydropteridin-4-ol | intracellular | 2.7.6.3 | folK | -
MNXR1567_i: 2-amino-4-hydroxy-6-(D-erythro-1,2,3-trihydroxypropyl)-7,8-dihydropteridine glycolaldehyde-lyase | 7,8-dihydroneopterin ⇌ glycolaldehyde + 2-amino-6-(hydroxymethyl)-7,8-dihydropteridin-4-ol | intracellular | 4.1.2.25 | folB | -
MNXR467_i: 4-amino-4-deoxychorismate pyruvate-lyase | H(+) + pyruvate + 4-aminobenzoate ⇌ 4-amino-4-deoxychorismate(1-) | intracellular | 4.1.3.38 | pabC | -
MNXR30623_i: chorismate:L-glutamine aminotransferase | chorismate(2-) + L-glutamine zwitterion ⇌ 4-amino-4-deoxychorismate(1-) + L-glutamate | intracellular | 2.6.1.85 | YPO_RS01855 or pabB | -
MNXR36005_i: Tetrahydrofolyl-[Glu](n):L-glutamate gamma-ligase (ADP-forming) | Tetrahydrofolyl-[Glu](n) + ATP + L-glutamate ⇌ Tetrahydrofolyl-[Glu](n) + ADP + phosphate | intracellular | 6.3.2.17 | folC | -
MNXR55940_i: Tetrahydrofolate:L-glutamate gamma-ligase (ADP-forming) | ATP + (6S)-5,6,7,8-tetrahydrofolate + L-glutamate ⇌ a tetrahydrofolate-glutamate + ADP + phosphate | intracellular | 6.3.2.17 | folC | -
MNXR61132_i: GTP 8,9-lyase (cyclic pyranopterin monophosphate-forming) | H2O + GTP ⇌ diphosphate(3-) + cyclic pyranopterin monophosphate hydrate | intracellular | 4.1.99.18 | moaA or moaC | -
MNXR61133_i: R09395 | cyclic pyranopterin monophosphate hydrate + 2 a sulfur acceptor ⇌ Molybdopterin | intracellular | - | moaD or moaE | -
MNXR14707_i: 5,6,7,8-tetrahydrofolate:NADP+ oxidoreductase | 2 H(+) + 2 NADPH + folate ⇌ 2 NADP(+) + (6S)-5,6,7,8-tetrahydrofolate | intracellular | 1.5.1.3 | folA | -
MNXR8748_i: 7-aminomethyl-7-carbaguanine:NADP+ oxidoreductase | 3 H(+) + 7-cyano-7-deazaguanine + 2 NADPH ⇌ 7-ammoniomethyl-7-deazaguanine + 2 NADP(+) | intracellular | 1.7.1.13 | queF | -
MNXR59148_i: GTP 8,9-hydrolase | H(+) + H2O + GTP ⇌ Formamidopyrimidine nucleoside triphosphate | intracellular | 3.5.4.16 | folE | -
MNXR59764_i: formamidopyrimidine nucleoside triphosphate amidohydrolase | H2O + Formamidopyrimidine nucleoside triphosphate ⇌ 2 H(+) + formate + triaminopyrimidine triphosphate | intracellular | 3.5.4.16 | folE | -
MNXR59765_i: 2,5-Diaminopyrimidine nucleoside triphosphate mutase | H(+) + triaminopyrimidine triphosphate ⇌ 2,5-Diamino-6-(5'-triphosphoryl-3',4'-trihydroxy-2'-oxopentyl)- amino-4-oxopyrimidine | intracellular | 3.5.4.16 | folE | -
MNXR59688_i: 2-Amino-4-hydroxy-6-(erythro-1,2,3-trihydroxypropyl) dihydropteridine triphosphate hydrolase | H(+) + H2O + 7,8-dihydroneopterin 3'-triphosphate(4-) ⇌ 2,5-Diamino-6-(5'-triphosphoryl-3',4'-trihydroxy-2'-oxopentyl)- amino-4-oxopyrimidine | intracellular | 3.5.4.16 | folE | -
MNXR19155_i: 7-carboxy-7-carbaguanine:ammonia ligase (ADP-forming) | H(+) + H2O + 7-cyano-7-deazaguanine + ADP + phosphate ⇌ NH4(+) + ATP + 7-carboxy-7-deazaguanine | intracellular | 6.3.4.20 | queC | -
MNXR61298_i: 6-carboxy-5,6,7,8-tetrahydropterin ammonia-lyase | H(+) + 6-carboxy-5,6,7,8-tetrahydropterin ⇌ NH4(+) + 7-carboxy-7-deazaguanine | intracellular | 4.3.99.3 | queE | -
MNXR603_i: 2-Amino-4-hydroxy-6-(erythro-1,2,3-trihydroxypropyl) dihydropteridine triphosphate phosphohydrolase (alkaline optimum) | 3 H2O + 7,8-dihydroneopterin 3'-triphosphate(4-) ⇌ 2 H(+) + 3 phosphate + 7,8-dihydroneopterin | intracellular | 3.1.3.1 | phoA | -
MNXR4511_i: 2-amino-4-hydroxy-6-(erythro-1,2,3-trihydroxypropyl) dihydropteridine triphosphate lyase | H(+) + triphosphate(4-) + 6-pyruvoyl-5,6,7,8-tetrahydropterin ⇌ H(+) + 7,8-dihydroneopterin 3'-triphosphate(4-) | intracellular | 4.2.3.12 | queD | -
MNXR19140_i: 7,8-dihydroneopterin 3'-triphosphate acetaldehyde-lyase (6-carboxy-5,6,7,8-tetrahydropterin and triphosphate-forming) | H(+) + H2O + 7,8-dihydroneopterin 3'-triphosphate(4-) ⇌ 2 H(+) + 6-carboxy-5,6,7,8-tetrahydropterin + triphosphate(4-) + acetaldehyde | intracellular | 4.1.2.50 | queD | -